One subsystem of 1496.3136.PATRIC.KEGGprot.bhi (csbl/cdifficile_diet_interactions), a genome-scale metabolic model of an organism or community that the file does not name: 14 reactions and 14 genes.
The model file names no subsystems; reactions are grouped by the subsystem or pathway that their identifiers have in BiGG, VMH, KEGG or MetaCyc, so a group may be only a fragment of its pathway.
The model names genes by KEGG entries, such as cdf:CD630_00480. These are probably homologs, not this organism's own genes.

reaction | equation | compartment | EC | gene rule | PMID
2-C-methyl-D-erythritol 2,4-cyclodiphosphate synthase | 2-C-methyl-D-erythritol2-4-cyclodiphosphate + CMP → 2-phospho-4--cytidine5-diphospho-2-C-methyl-D-erythritol | cytosol | 4.6.1.12 | cdf:CD630_00480 | -
Cdp-Me Kinase | 4--cytidine5-diphospho-2-C-methyl-D-erythritol + ATP ⇌ ADP + H+ + 2-phospho-4--cytidine5-diphospho-2-C-methyl-D-erythritol | cytosol | 2.7.1.148 | cdf:CD630_35660 | -
1-Deoxy-D-xylulose-5-phosphate isomeroreductase | 2-C-methyl-D-erythritol4-phosphate + NADP ⇌ NADPH + H+ + 1-deoxy-D-xylulose5-phosphate | cytosol | 1.1.1.267 | cdc:CD196_1994 or psim:KR76_10670 | -
(E)-4-hydroxy-3-methylbut-2-en-1-yl-diphosphate:oxidized ferredoxin | 2 H+ + 2-C-methyl-D-erythritol2-4-cyclodiphosphate + 2 Reducedferredoxin ⇌ H2O + 1-Hydroxy-2-methyl-2-butenyl 4-diphosphate + 2 Oxidizedferredoxin | cytosol | 1.17.7.1 | cdf:CD630_21280 | -
(E)-4-hydroxy-3-methylbut-2-en-1-yl diphosphate reductase | 1-Hydroxy-2-methyl-2-butenyl 4-diphosphate + NADH + H+ → DMAPP + H2O + NAD | cytosol | 1.17.1.2 | tfr:BR63_04245 or cdf:CD630_18180 or sth:STH1670 | -
(2E,6E)-farnesyl diphosphate synthetase | Isopentenyldiphosphate + DMAPP → PPi + H+ + Geranyldiphosphate | cytosol | 2.5.1.1 | cdf:CD630_12050 | -
(2E,6E)-farnesyl diphosphate synthase | Geranyldiphosphate + Isopentenyldiphosphate → Farnesyldiphosphate + PPi + H+ | cytosol | 2.5.1.10 | cdf:CD630_12050 | -
Trans,Trans-Farnesyl-Diphosphate:Isopentenyl-Diphosphate Farnesyltranstransferase | Isopentenyldiphosphate + Farnesyldiphosphate → Geranylgeranyl diphosphate + PPi + H+ | cytosol | 2.5.1.29 | cdf:CD630_12050 | -
Heppp Synthase | 4 Isopentenyldiphosphate + Farnesyldiphosphate → all-trans-Heptaprenyl diphosphate + 4 PPi + 4 H+ | cytosol | 2.5.1.30 | cdf:CD630_32720 or sth:STH903 | -
Isopentenylpyrophosphate Isomerase | Isopentenyldiphosphate ⇌ DMAPP | cytosol | 5.3.3.2 | mcol:MCOLE_v1c04920 | -
(E)-4-hydroxy-3-methylbut-2-en-1-yl diphosphate reductase | NADPH + H+ + 1-Hydroxy-2-methyl-2-butenyl 4-diphosphate → H2O + NADP + Isopentenyldiphosphate | cytosol | 1.17.1.2 | tfr:BR63_04245 or cdf:CD630_18180 or sth:STH1670 | -
Di-Trans,Poly-Cis-Decaprenyl-Diphosphate:Isopentenyl-Diphosphate | 7 Isopentenyldiphosphate + trans,trans,cis-Geranylgeranyl diphosphate → Bactoprenyl diphosphate + 7 PPi + 7 H+ | cytosol | 2.5.1.31 | cdf:CD630_27620 or cdf:CD630_21360 | -
Isopentenyl Phosphate Kinase | ATP + H+ + Isopentenyl phosphate ⇌ ADP + Isopentenyldiphosphate | cytosol | 2.7.4.-, 2.7.4.26 | - | -
Hydroxymethylglutaryl-Coa Reductase | Mevalonic acid + 2 NAD + CoA ⇌ 2 NADH + 2 H+ + HMG-CoA | cytosol | 1.1.1.88 | - | -

Genes: cdf:CD630_27620, cdf:CD630_21360, cdf:CD630_00480, tfr:BR63_04245, cdf:CD630_18180, sth:STH1670, cdf:CD630_12050, cdf:CD630_32720, sth:STH903, cdc:CD196_1994, psim:KR76_10670, cdf:CD630_21280, mcol:MCOLE_v1c04920, cdf:CD630_35660

Subsystem: Terpenoid backbone biosynthesis